Degradation of aromatic compounds - Paenibacillus thiaminolyticus
KEGG pathway pthi01220
Organism: Paenibacillus thiaminolyticus (Prokaryotes > Bacteria > Bacilli > Paenibacillus)
Projected from a reference pathway through KEGG orthologs, so not all of it need apply to this organism.
Only part of this genome's gene assignments is listed here.
Class: Pathway map

## Homoprotocatechuate degradation, homoprotocatechuate => 2-oxohept-3-enedioate (module M00533, partly present)
Step 1: 3,4-Dihydroxyphenylacetate => 2-Hydroxy-5-carboxymethylmuconate semialdehyde. Reaction R03303.
Step 2: 2-Hydroxy-5-carboxymethylmuconate semialdehyde => 5-Carboxymethyl-2-hydroxymuconate. 2-Hydroxy-5-carboxymethylmuconate semialdehyde + NAD+ + H2O <=> 5-Carboxymethyl-2-hydroxymuconate + NADH + H+ (R04418, EC 1.2.1.60). Catalysed by 5-carboxymethyl-2-hydroxymuconic-semialdehyde dehydrogenase: hpaE (NDS46_23265).
Step 3: 5-Carboxymethyl-2-hydroxymuconate <=> 5-Carboxy-2-oxohept-3-enedioate (R04379, EC 5.3.3.10). Catalysed by 5-carboxymethyl-2-hydroxymuconate isomerase: NDS46_23245.
Step 4: 5-Carboxy-2-oxohept-3-enedioate => 2-Hydroxyhepta-2,4-dienedioate. 5-Carboxy-2-oxohept-3-enedioate <=> 2-Hydroxyhepta-2,4-dienedioate + CO2 (R04380, EC 4.1.1.68). Catalysed by 5-oxopent-3-ene-1,2,5-tricarboxylate decarboxylase / 2-hydroxyhepta-2,4-diene-1,7-dioate isomerase: NDS46_23235, NDS46_23240.
Step 5: 2-Hydroxyhepta-2,4-dienedioate => 2-Oxohept-3-enedioate. 2-Oxohept-3-enedioate <=> 2-Hydroxyhepta-2,4-dienedioate (R04134, EC 5.3.3.-). Catalysed by 5-oxopent-3-ene-1,2,5-tricarboxylate decarboxylase / 2-hydroxyhepta-2,4-diene-1,7-dioate isomerase: NDS46_23235, NDS46_23240.

## Further reactions
  Catechol => 2-Hydroxymuconate semialdehyde. Catechol + Oxygen <=> 2-Hydroxymuconate semialdehyde (R00816, EC 1.13.11.2). Catalysed by catechol 2,3-dioxygenase: NDS46_29000.
  4-Hydroxy-2-oxopentanoate => Pyruvate + Acetaldehyde. Acetaldehyde + Pyruvate <=> 4-Hydroxy-2-oxopentanoate (R00750, EC 4.1.3.39). Catalysed by 4-hydroxy 2-oxovalerate aldolase: NDS46_22670.
  Acetaldehyde => Acetyl-CoA. Acetaldehyde + CoA + NAD+ <=> Acetyl-CoA + NADH + H+ (R00228, EC 1.2.1.10). Catalysed by acetaldehyde dehydrogenase / alcohol dehydrogenase: adhE (NDS46_18800).
  4-Methylcatechol => 2-Hydroxy-5-methyl-cis,cis-muconic semialdehyde. 4-Methylcatechol + Oxygen <=> 2-Hydroxy-5-methyl-cis,cis-muconic semialdehyde (R05295, EC 1.13.11.2). Catalysed by catechol 2,3-dioxygenase: NDS46_29000.
  2,3-Dihydroxytoluene => 2-Hydroxy-6-keto-2,4-heptadienoate. 2,3-Dihydroxytoluene + Oxygen <=> 2-Hydroxy-6-keto-2,4-heptadienoate (R04089, EC 1.13.11.2). Catalysed by catechol 2,3-dioxygenase: NDS46_29000.
  Phenol => 4-Hydroxybenzoate. 4-Hydroxybenzoate <=> Phenol + CO2 (R01238, EC 4.1.1.61). Catalysed by flavin prenyltransferase: NDS46_17840.
  4-Hydroxyphenylacetate => 3,4-Dihydroxyphenylacetate. 4-Hydroxyphenylacetate + Oxygen + NADH + H+ <=> 3,4-Dihydroxyphenylacetate + NAD+ + H2O (R02698, EC 1.14.14.9). Catalysed by 4-hydroxyphenylacetate 3-monooxygenase: hpaB (NDS46_14375), hpaB (NDS46_23260).
  3-Vinylcatechol => 2-Hydroxy-6-oxoocta-2,4,7-trienoate. 3-Vinylcatechol + Oxygen <=> 2-Hydroxy-6-oxoocta-2,4,7-trienoate (R05404, EC 1.13.11.2). Catalysed by catechol 2,3-dioxygenase: NDS46_29000.
  1-Hydroxymethylnaphthalene => 1-Naphthaldehyde. 1-Hydroxymethylnaphthalene + NAD+ <=> 1-Naphthaldehyde + NADH + H+ (R06917, EC 1.1.1.1). Catalysed by S-(hydroxymethyl)glutathione dehydrogenase / alcohol dehydrogenase: NDS46_11855; acetaldehyde dehydrogenase / alcohol dehydrogenase: adhE.
  (2-Naphthyl)methanol => 2-Naphthaldehyde. (2-Naphthyl)methanol + NAD+ <=> 2-Naphthaldehyde + NADH + H+ (R06927, EC 1.1.1.1). Catalysed by S-(hydroxymethyl)glutathione dehydrogenase / alcohol dehydrogenase: NDS46_11855; acetaldehyde dehydrogenase / alcohol dehydrogenase: adhE.
